Reactions with no subsystem in Cereibacter sphaeroides (part 2 of 5)
Subsystem of biolog_gapfilled (CRISPR-CARB/Rhodobacter_sphaeroides_GEMs), a genome-scale metabolic model of Cereibacter sphaeroides. It holds 935 reactions and 742 genes.

143. ATP dGDP phosphotransferase (RXN0738_c), EC 2.7.4.6
   ATP_c + dGDP_c <=> ADP_c + dGTP_c  (cytosol)
   Genes: RSP_2894

144. ATP dIDP phosphotransferase (RXN0739_c), EC 2.7.4.6
   ATP_c + dIDP_c <=> ADP_c + dITP_c  (cytosol)
   Genes: RSP_2894

145. ATP GMP phosphotransferase (RXN0748_c), EC 2.7.4.8
   ATP_c + GMP_c <=> ADP_c + GDP_c  (cytosol)
   Genes: RSP_2919

146. ATP dGMP phosphotransferase (RXN0749_c), EC 2.7.4.8
   ATP_c + dGMP_c <=> ADP_c + dGDP_c  (cytosol)
   Genes: RSP_2919

147. 2 Deoxyadenosine 5 diphosphate oxidized thioredoxin 2 oxidoreductase (RXN0751_c), EC 1.17.4.1
   ADP_c + Reduced thioredoxin <=> dADP_c + H2O_c + Oxidized thioredoxin  (cytosol)
   Genes: RSP_2495 or RSP_3547

148. dATP pyruvate 2 O phosphotransferase (RXN0412_c), EC 2.7.1.40
   dADP_c + H_c + Phosphoenolpyruvate_c => dATP_c + Pyruvate_c  (cytosol)
   Genes: RSP_1766 or RSP_1848

149. pyruvate thiamin diphosphate acetaldehydetransferase (RXN0421_c), EC 1.8.1.4
   CoA_c + NAD_c + Pyruvate_c => Acetyl CoA c + CO2_c + NADH_c  (cytosol)
   Genes: RSP_4047 and RSP_4049 and RSP_4050 and RSP_2968 and RSP_0962

150. acetyl CoA L serine O acetyltransferase (RXN0153_c), EC 2.3.1.30
   Acetyl CoA c + L Serine c => O Acetyl L serine c + CoA_c  (cytosol)
   Genes: RSP_2481

151. O3 acetyl L serine hydrogen sulfide (RXN0154_c), EC 2.5.1.47
   O Acetyl L serine c + H2S_c => Acetate_c + L Cysteine c + H_c  (cytosol)
   Genes: RSP_1109 or RSP_2147

152. ATP acetate phosphotransferase (RXN0817_c), EC 2.7.2.1
   Acetate_c + ATP_c => Acetylphosphate_c + ADP_c  (cytosol)
   Genes: RSP_1254

153. acetyl CoA phosphate acetyltransferase (RXN0818_c), EC 2.3.1.8
   Acetyl CoA c + Phosphate_c <=> Acetylphosphate_c + CoA_c  (cytosol)
   Genes: RSP_4009 or RSP_1255

154. malonyl CoA acyl carrier protein S malonyltransferase (RXN0272_c), EC 2.3.1.39
   ACP + Malonyl CoA c <=> CoA_c + Malonyl acyl carrierprotein c  (cytosol)
   Genes: RSP_2682

155. Acetyl CoA acetyl CoA C acetyltransferase (RXN0290_c), EC 2.3.1.16
   2 Acetyl CoA c <=> Acetoacetyl CoA c + CoA_c  (cytosol)
   Genes: RSP_1354 or RSP_3184 or RSP_0745 or RSP_2197

156. 3 Hydroxybutanoyl CoA NADP oxidoreductase (RXN0247_c), EC 1.1.1.36
   R 3 Hydroxybutanoyl CoA c + NADP_c <=> Acetoacetyl CoA c + H_c + NADPH_c  (cytosol)
   Genes: RSP_3963 or RSP_0747

157. Acetoacetyl CoA acetate CoA transferase (RXN1772_c), EC 2.8.3.8
   Acetoacetyl CoA c + Acetate_c => Acetoacetate_c + Acetyl CoA c  (cytosol)
   Genes: RSP_1914 and RSP_1913 Closed in the default model.

158. succinyl CoA acetoacetate CoA transferase (RXN0869_c), EC 2.8.3.5
   Acetoacetate_c + Succinyl CoA c => Acetoacetyl CoA c + Succinate_c  (cytosol)
   Genes: RSP_1914 and RSP_1913

159. Succinate ubiquinone oxidoreductase (RXN0145_c), EC 1.3.5.1
   Q_c + Succinate_c <=> Fumarate_c + QH2_c  (cytosol)
   Genes: (RSP_3147 and RSP_3148 and RSP_3149 and RSP_3150) or (RSP_0974 and RSP_0975 and RSP_0976 and RSP_0979)

160. 2 Nomega L argininosuccinate arginine lyase fumarate forming (RXN0092_c), EC 4.3.2.1
   L Argininosuccinate c <=> L Arginine c + Fumarate_c  (cytosol)
   Genes: RSP_0726

161. L Arginine tRNAArg ligase AMP forming (RXN0068_c), EC 6.1.1.19
   L Arginine c + ATP_c + tRNAArg_c => AMP_c + L Arginyl tRNA c + PPi_c  (cytosol)
   Genes: RSP_2943 and (RSP_4297 or RSP_4320 or RSP_4334)

162. N6 1 2 dicarboxyethylAMP AMP lyase fumarate forming (RXN0708_c), EC 4.3.2.2
   Adenylosuccinate_c <=> AMP_c + Fumarate_c  (cytosol)
   Genes: RSP_2221

163. AMP diphosphate phospho D ribosyltransferase (RXN0711_c), EC 2.4.2.7
   AMP_c + PPi_c <=> Adenine_c + PRPP_c  (cytosol)
   Genes: RSP_1836

164. Adenosine phosphate alpha D ribosyltransferase (RXN0722_c), EC 2.4.2.1
   Adenosine_c + Phosphate_c <=> Adenine_c + Ribose 1 phosphate c  (cytosol)
   Genes: RSP_2207

165. Deoxyadenosine orthophosphate ribosyltransferase (RXN0727_c), EC 2.4.2.4
   Deoxyadenosine_c + Phosphate_c <=> deoxyribose 1 phosphate c + Adenine_c  (cytosol)
   Genes: RSP_2207

166. 2 Deoxy D ribose 1 phosphate 1 5 phosphomutase (RXN0565_c), EC 5.4.2.7
   deoxyribose 1 phosphate c <=> deoxyribose 5 phosphate c  (cytosol)
   Genes: RSP_1596 or RSP_2883

167. 2 deoxy D ribose 5 phosphate acetaldehyde lyase (RXN0562_c), EC 4.1.2.4
   deoxyribose 5 phosphate c <=> Acetaldehyde_c + Glyceraldehyde3 phosphate c  (cytosol)
   Genes: RSP_3739

168. ethanol NAD oxidoreductase (RXN0422_c), EC 1.1.1.1
   Ethanol_c + NAD_c <=> Acetaldehyde_c + H_c + NADH_c  (cytosol)
   Genes: RSP_1824 or RSP_2576 or RSP_2799 or RSP_3537

169. L ornithine carboxy lyase putrescine forming (RXN0080_c), EC 4.1.1.17
   H_c + Ornithine_c => CO2_c + Putrescine_c  (cytosol)
   Genes: RSP_1991

170. Glutaryl CoA acceptor 2 3 oxidoreductase decarboxylating (RXN0262_c), EC 1.3.99.7
   FAD_c + Glutaryl CoA c + H_c <=> Crotonyl CoA c + CO2_c + FADH2_c  (cytosol)
   Genes: RSP_1295

171. CustomReaction (RXN0681_c)
   Crotonyl CoA c + CO2_c + NADPH_c <=> CPD1063 + NADP_c  (cytosol)
   Genes: RSP_0960

172. ethylmalonyl CoA 2 epimerase (RXN0682_c)
   CPD1063 <=> Ethylmalonyl CoA c  (cytosol)
   Genes: RSP_0812

173. CustomReaction (RXN0685_c)
   Ethylmalonyl CoA c <=> CPD1065  (cytosol)
   Genes: RSP_0961

174. CustomReaction (RXN0686_c)
   CPD1065 + FAD_c <=> Mesaconyl CoA c + FADH2_c  (cytosol)
   Genes: RSP_1679

175. rxn03440 (RXN0687_c)
   L erythro 3 Methylmalyl CoA c <=> Mesaconyl CoA c + H2O_c  (cytosol)
   Genes: RSP_0973

176. S 1 pyrroline 5 carboxylate NADP oxidoreductase (RXN0010_c), EC 1.5.1.12
   1 Pyrroline 5 carboxylate c + 2 H2O_c + NADP_c => L Glutamate c + H_c + NADPH_c  (cytosol)
   Genes: RSP_2166

177. glutamate_racemase (RXN0173_c), EC 5.1.1.3
   L Glutamate c <=> D Glutamate c  (cytosol)
   Genes: RSP_2947

178. D Phenylalanine 2 oxoglutarate aminotransferase (RXN0172_c), EC 2.6.1.21
   D Phenylalanine c + 2 Oxoglutarate c <=> D Glutamate c + Phenylpyruvate_c  (cytosol)
   Genes: RSP_1768 or RSP_3455

179. chorismate L glutamine aminotransferase (RXN0334_c), EC 2.6.1.85
   Chorismate_c + L Glutamine c <=> ADC_c + L Glutamate c  (cytosol)
   Genes: RSP_0817 or RSP_0244 or RSP_1513

180. 4 amino 4 deoxychorismate pyruvate lyase (RXN0335_c), EC 4.1.3.38
   ADC_c => ABEE_c + H_c + Pyruvate_c  (cytosol)
   Genes: RSP_0816

181. carboxyspermidine carboxy lyase spermidine forming (RXN0082_c)
   CPD0914 + H_c => CO2_c + Spermidine_c  (cytosol)
   Genes: RSP_1474

182. butyryl acyl carrier protein malonyl acyl carrier proteinC acyltransferase decarboxylating (RXN0273_c), EC 2.3.1.86
   Butyryl ACP c + Malonyl acyl carrierprotein c <=> 3 Oxohexanoyl acp c + ACP + CO2_c  (cytosol)
   Genes: RSP_3177

183. 3R 3 Hydroxyhexanoyl acyl carrier protein NADP oxidoreductase (RXN0264_c), EC 2.3.1.86
   D 3 Hydroxyhexanoyl acp c + NADP_c <=> 3 Oxohexanoyl acp c + H_c + NADPH_c  (cytosol)
   Genes: RSP_2461

184. rxn05126 (RXN0084_c), EC 1.2.1.-
   gamma glutamyl gamma butyraldehyde c + H2O_c + NAD_c <=> gamma Glutamyl GABA c + 2 H_c + NADH_c  (cytosol)
   Genes: RSP_3533

185. 4 Glutamylaminobutanoate amidohydrolase (RXN1099_c), EC 3.5.1.94
   gamma Glutamyl GABA c + H2O_c => GABA_c + L Glutamate c  (cytosol)
   Genes: RSP_0244

186. glutathione gamma glutamylaminopeptidase (RXN0355_c), EC 3.4.11.4
   GSH_c + H2O_c <=> Cys Gly c + L Glutamate c  (cytosol)
   Genes: RSP_3272 or RSP_1499

187. L cysteinylglycine dipeptidase (RXN1768_c), EC 3.4.13.3
   Cys Gly c + H2O_c => L Cysteine c + Glycine_c  (cytosol)
   Genes: RSP_1982 or RSP_1379 or RSP_2899

188. L Cysteine tRNACys ligase AMP forming (RXN0061_c), EC 6.1.1.16
   ATP_c + L Cysteine c + tRNACys_c => AMP_c + L Cysteinyl tRNACys c + PPi_c  (cytosol)
   Genes: RSP_2722

189. Adenosine 5 monophosphate phosphohydrolase (RXN0714_c), EC 3.1.3.5
   AMP_c + H2O_c => Adenosine_c + Phosphate_c  (cytosol)
   Genes: RSP_2545

190. S Adenosyl L homocysteine hydrolase (RXN0150_c), EC 3.3.1.1
   S Adenosyl homocysteine c + H2O_c <=> Adenosine_c + Homocysteine_c  (cytosol)
   Genes: RSP_1514 or RSP_1516

191. Adenosine_ribohydrolase (RXN0729_c), EC 3.2.2.8
   Adenosine_c + H2O_c <=> Adenine_c + D Ribose c  (cytosol)
   Genes: RSP_2914

192. Adenine_aminohydrolase (RXN0759_c), EC 3.5.4.2
   Adenine_c + H2O_c + H_c => HYXN_c + NH3_c  (cytosol)
   Genes: RSP_0985

193. hypoxanthine NAD oxidoreductase (RXN0698_c), EC 1.1.1.204
   H2O_c + HYXN_c + NAD_c <=> H_c + NADH_c + XAN_c  (cytosol)
   Genes: (RSP_3204 and RSP_3206 and RSP_3205) or (RSP_3554 and RSP_3555)

194. L Proline NAD 5 oxidoreductase (RXN0086_c), EC 1.5.1.2
   NAD_c + L Proline c <=> 1 Pyrroline 5 carboxylate c + 2 H_c + NADH_c  (cytosol)
   Genes: RSP_3364

195. trans 4 Hydroxy L proline NAD 5 oxidoreductase (RXN0087_c), EC 1.5.1.2
   trans 4 Hydroxy L proline c + NAD_c <=> 3 Hydroxy L 1 pyrroline 5 carboxylate c + 2 H_c + NADH_c  (cytosol)
   Genes: RSP_3364

196. L Glutamate 5 semialdehyde NADP 5 oxidoreductase phosphorylationg (RXN0089_c), EC 1.2.1.41
   L Glutamate5 semialdehyde c + NADP_c + Phosphate_c <=> L Glutamyl 5 phosphate c + H_c + NADPH_c  (cytosol)
   Genes: RSP_3824

197. dethiobiotin sulfur sulfurtransferase (RXN0106_c), EC 2.8.1.6
   2 S Adenosyl L methionine c + Dethiobiotin_c + 2 H_c + S_c <=> BIOT_c + 2 5 Deoxyadenosine c + 2 L Methionine c  (cytosol)
   Genes: RSP_1923

198. octanoyl acp sulfur sulfurtransferase (RXN0449_c), EC 2.8.1.8
   2 S Adenosyl L methionine c + 2 H_c + Octanoyl ACP c + 2 S_c <=> Lipoyl ACP c + 2 5 Deoxyadenosine c + 2 L Methionine c  (cytosol)
   Genes: RSP_2783

199. lipoyl acp protein N6 lipoyltransferase (RXN0451_c), EC 2.3.1.181
   Apoprotein + Lipoyl ACP c <=> ACP + Protein N6 lipoyllysine c + H_c  (cytosol)
   Genes: RSP_1878

200. hexanoyl acyl carrier protein malonyl acyl carrier protein C acyltransferase decarboxylating (RXN0274_c), EC 2.3.1.86
   Hexanoyl ACP c + Malonyl acyl carrierprotein c <=> 3 oxooctanoyl acp c + ACP + CO2_c  (cytosol)
   Genes: RSP_3177

201. 3R 3 Hydroxyoctanoyl acyl carrier protein NADP oxidoreductase (RXN0265_c), EC 2.3.1.86
   R 3 Hydroxyoctanoyl acyl carrier protein c + NADP_c <=> 3 oxooctanoyl acp c + H_c + NADPH_c  (cytosol)
   Genes: RSP_2461

202. trans trans Farnesyl diphosphate isopentenyl diphosphate farnesyltranstransferase (RXN0116_c), EC 2.5.1.29
   Farnesyldiphosphate_c + H_c + Isopentenyldiphosphate_c => Geranylgeranyl diphosphate c + PPi_c  (cytosol)
   Genes: RSP_0265 or RSP_1135

203. Geranylgeranyl diphosphate geranylgeranyl diphosphate (RXN0123_c), EC 2.5.1.32
   2 Geranylgeranyl diphosphate c => Prephytoene_diphosphate + H_c + PPi_c  (cytosol)
   Genes: RSP_0270

204. prephytoene diphosphate geranylgeranyl diphosphate geranylgeranyltransferase (RXN0124_c), EC 2.5.1.32
   Prephytoene_diphosphate => Phytoene + H_c + PPi_c  (cytosol)
   Genes: RSP_0270

205. CustomReaction (RXN0118_c)
   Phytoene + NAD_c <=> Phytofluene + H_c + NADH_c  (cytosol)
   Genes: RSP_0271

206. CustomReaction (RXN0117_c)
   Phytofluene + NAD_c <=> H_c + NADH_c + zeta Carotene c  (cytosol)
   Genes: RSP_0271

207. zeta Carotene hydrogen donor oxygen oxidoreductase (RXN0119_c)
   NAD_c + zeta Carotene c <=> Neurosporene + H_c + NADH_c  (cytosol)
   Genes: RSP_0271

208. rxn07363 (RXN0128_c)
   Neurosporene + H2O_c <=> Chloroxanthin  (cytosol)
   Genes: RSP_0267

209. CustomReaction (RXN0122_c)
   Chloroxanthin + FAD_c <=> Demethylspheroidene + FADH2_c  (cytosol)
   Genes: RSP_0266

210. rxn07366 (RXN0132_c), EC 2.1.1.-
   Demethylspheroidene + S Adenosyl L methionine c <=> Spheroidene + S Adenosyl homocysteine c  (cytosol)
   Genes: RSP_0264

211. rxn07367 (RXN0129_c)
   Spheroidene + H2O_c <=> Hydroxyspheroidene  (cytosol)
   Genes: RSP_0267

212. CustomReaction (RXN0139_c)
   Hydroxyspheroidene + 2 Reducedferredoxin_c + 4 H_c + 2 O2_c => Hydroxyspheroidenone + 2 Oxidizedferredoxin_c + 3 H2O_c  (cytosol)
   Genes: RSP_0272

213. rxn07370 (RXN0130_c)
   Spheroidenone + H2O_c <=> Hydroxyspheroidenone  (cytosol)
   Genes: RSP_0267

214. CustomReaction (RXN0140_c)
   Spirilloxanthin + 2 Reducedferredoxin_c + 4 H_c + 2 O2_c <=> 2 Ketospirilloxanthin c + 2 Oxidizedferredoxin_c + 3 H2O_c  (cytosol)
   Genes: RSP_0272

215. CustomReaction (RXN0141_c)
   2 Ketospirilloxanthin c + 2 Reducedferredoxin_c + 4 H_c + 2 O2_c <=> 2 2 Diketospirilloxanthin c + 2 Oxidizedferredoxin_c + 3 H2O_c  (cytosol)
   Genes: RSP_0272

216. hydrogen acceptor oxidoreductase (RXN0446_c)
   Oxidizedferredoxin_c + H2_c <=> Reducedferredoxin_c + 2 H_c  (cytosol)
   Genes: RSP_0495 and RSP_0496

217. CustomReaction (RXN0138_c)
   Spheroidene + 2 Reducedferredoxin_c + 4 H_c + 2 O2_c => Spheroidenone + 2 Oxidizedferredoxin_c + 3 H2O_c  (cytosol)
   Genes: RSP_0272

218. Ferredoxin NADP oxidoreductase (RXN0510_c), EC 1.18.1.2
   Reducedferredoxin_c + H_c + NADP_c <=> Oxidizedferredoxin_c + NADPH_c  (cytosol)
   Genes: RSP_1939

219. Ferredoxin NAD oxidoreductase (RXN0511_c), EC 1.18.1.3
   Reducedferredoxin_c + H_c + NAD_c <=> Oxidizedferredoxin_c + NADH_c  (cytosol)
   Genes: RSP_0900 or RSP_2793

220. CustomReaction (RXN0627_c)
   CPD0048 + Reducedferredoxin_c + 2 H_c <=> CPD0037_c + Oxidizedferredoxin_c  (cytosol)
   Genes: unknown gene

221. L Selenocysteine reductase (RXN0838_c)
   Reducedferredoxin_c + H_c + Selenocysteine_c <=> L Alanine c + Oxidizedferredoxin_c + Selenide_c  (cytosol)
   Genes: RSP_0431

222. L Alanine glyoxylate aminotransferase (RXN1084_c), EC 2.6.1.44
   L Alanine c + Glyoxylate_c <=> Glycine_c + Pyruvate_c  (cytosol)
   Genes: RSP_0312

223. Glycine tRNAGly ligase AMP forming (RXN0058_c), EC 6.1.1.14
   ATP_c + Glycine_c + tRNAGly_c => AMP_c + Glycyl tRNAGly c + PPi_c  (cytosol)
   Genes: RSP_1856 and RSP_1858 and (RSP_4296 or RSP_4305 or RSP_4344)

224. AMP_phosphoribohydrolase (RXN0758_c), EC 3.2.2.4
   AMP_c + H2O_c => Adenine_c + ribose 5 phosphate c  (cytosol)
   Genes: RSP_1387

225. Sedoheptulose 7 phosphate D glyceraldehyde 3 phosphate glycolaldehyde transferase (RXN0554_c), EC 2.2.1.1
   Glyceraldehyde3 phosphate c + Sedoheptulose7 phosphate c <=> ribose 5 phosphate c + D Xylulose5 phosphate c  (cytosol)
   Genes: RSP_2956

226. D ribose 5 phosphate aldose ketose isomerase (RXN0561_c), EC 5.3.1.6
   ribose 5 phosphate c <=> D Ribulose5 phosphate c  (cytosol)
   Genes: RSP_0359

227. D Ribulose 5 phosphate 3 epimerase (RXN0559_c), EC 5.1.3.1
   D Ribulose5 phosphate c <=> D Xylulose5 phosphate c  (cytosol)
   Genes: RSP_2864

228. D ribulose 5 phosphate formate lyase L 3 4 dihydroxybutan 2 one 4 phosphate forming (RXN0829_c)
   D Ribulose5 phosphate c => 3 4 dihydroxy 2 butanone4 phosphate c + Formate_c  (cytosol)
   Genes: RSP_0846 and RSP_0757

229. 6 7 Dimethyl 8 1 D ribityllumazine 6 7 dimethyl 8 1 D (RXN0833_c), EC 2.5.1.9
   4 1 D Ribitylamino 5 aminouracil c + 3 4 dihydroxy 2 butanone4 phosphate c => 6 7 Dimethyl 8 1 D ribityllumazine c + 2 H2O_c + H_c + Phosphate_c  (cytosol)
   Genes: RSP_0756

230. 6 7 Dimethyl 8 1 D ribityllumazine 6 7 dimethyl 8 1 D (RXN0834_c), EC 2.5.1.9
   2 6 7 Dimethyl 8 1 D ribityllumazine c => 4 1 D Ribitylamino 5 aminouracil c + Riboflavin_c  (cytosol)
   Genes: RSP_0758

231. ATP riboflavin 5 phosphotransferase (RXN0835_c), EC 2.7.1.26
   ATP_c + Riboflavin_c <=> ADP_c + FMN_c + H_c  (cytosol)
   Genes: RSP_2304

232. ATP dAMP phosphotransferase (RXN0763_c), EC 2.7.4.3
   ATP_c + dAMP_c <=> ADP_c + dADP_c  (cytosol)
   Genes: RSP_1736 or RSP_0578

233. ATP UDP phosphotransferase (RXN0770_c), EC 2.7.4.6
   ATP_c + UDP_c <=> ADP_c + UTP_c  (cytosol)
   Genes: RSP_2894

234. ATP CDP phosphotransferase (RXN0771_c), EC 2.7.4.6
   ATP_c + CDP_c <=> ADP_c + CTP_c  (cytosol)
   Genes: RSP_2894

235. ATP dTDP phosphotransferase (RXN0772_c), EC 2.7.4.6
   ATP_c + dTDP_c <=> ADP_c + TTP_c  (cytosol)
   Genes: RSP_2894

236. ATP dCDP phosphotransferase (RXN0773_c), EC 2.7.4.6
   ATP_c + dCDP_c <=> ADP_c + dCTP_c  (cytosol)
   Genes: RSP_2894

237. ATP dUDP phosphotransferase (RXN0774_c), EC 2.7.4.6
   ATP_c + dUDP_c <=> ADP_c + dUTP_c  (cytosol)
   Genes: RSP_2894

238. ATP dCMP phosphotransferase (RXN0793_c), EC 2.7.4.14
   ATP_c + dCMP_c <=> ADP_c + dCDP_c  (cytosol)
   Genes: RSP_3591

239. ATP UMP phosphotransferase (RXN0794_c), EC 2.7.4.14
   ATP_c + UMP_c <=> ADP_c + UDP_c  (cytosol)
   Genes: RSP_2705

240. ATP dTMP phosphotransferase (RXN0810_c), EC 2.7.4.9
   ATP_c + dTMP_c <=> ADP_c + dTDP_c  (cytosol)
   Genes: RSP_0551

241. ATP dUMP phosphotransferase (RXN0811_c), EC 2.7.4.9
   ATP_c + dUMP_c <=> ADP_c + dUDP_c  (cytosol)
   Genes: RSP_0551

242. biotin carboxyl carrier protein carbon dioxide ligase ADP forming (RXN0819_c), EC 6.3.4.14
   ATP_c + Holo carboxylase c + H2CO3_c <=> ADP_c + Carboxybiotin carboxyl carrier protein c + H_c + Phosphate_c  (cytosol)
   Genes: RSP_0191

243. Succinate CoA ligase ADP forming (RXN0864_c), EC 6.2.1.4
   ATP_c + CoA_c + Succinate_c <=> ADP_c + Phosphate_c + Succinyl CoA c  (cytosol)
   Genes: RSP_0966 and RSP_0967

244. ATP 4 Cytidine 5 diphospho 2 C methyl D erythritol (RXN0875_c), EC 2.7.1.148
   4 cytidine5 diphospho 2 C methyl D erythritol c + ATP_c <=> 2 phospho 4 cytidine5 diphospho 2 C methyl D erythritol c + ADP_c  (cytosol)
   Genes: RSP_1779

245. 2 phospho 4 cytidine 5 diphospho 2 C methyl D erythritol CMP lyase cyclizing 2 C methyl D erythritol 2 4 cyclodiphosphate forming (RXN0876_c), EC 4.6.1.12
   2 phospho 4 cytidine5 diphospho 2 C methyl D erythritol c <=> 2 C methyl D erythritol2 4 cyclodiphosphate c + CMP_c + H_c  (cytosol)
   Genes: RSP_6071

246. E 4 hydroxy 3 methylbut 2 en 1 yl diphosphate oxidized ferredoxin oxidoreductase hydrating (RXN0877_c)
   2 C methyl D erythritol2 4 cyclodiphosphate c + Reducedferredoxin_c + H_c <=> Oxidizedferredoxin_c + 1 Hydroxy 2 methyl 2 butenyl 4 diphosphate c + H2O_c  (cytosol)
   Genes: RSP_2982

247. Hydrogen sulfide ferredoxin oxidoreductase (RXN0866_c), EC 1.8.7.1
   3 Oxidizedferredoxin_c + 3 H2O_c + H2S_c <=> 3 Reducedferredoxin_c + 8 H_c + Sulfite_c  (cytosol)
   Genes: RSP_1942

248. reduced ferredoxin dinitrogen oxidoreductase ATP hydrolysing (RXN0503_c)
   16 ATP_c + 4 Reducedferredoxin_c + 16 H2O_c + N2_c => 16 ADP_c + 4 Oxidizedferredoxin_c + H2_c + 6 H_c + 2 NH3_c + 16 Phosphate_c  (cytosol)
   Genes: RSP_0539 and RSP_0540 and RSP_0541

249. ATP 4 amino 2 methylpyrimidin 5 ylmethyl phosphate phosphotransferase (RXN0883_c), EC 2.7.4.7
   4 Amino 5 phosphomethyl 2 methylpyrimidine c + ATP_c <=> 4 Amino 2 methyl 5 diphosphomethylpyrimidine c + ADP_c  (cytosol)
   Genes: RSP_0647

250. 2 Methyl 4 amino 5 hydroxymethylpyrimidine diphosphate 4 methyl 5 (RXN0886_c), EC 2.5.1.3
   4 Amino 2 methyl 5 diphosphomethylpyrimidine c + 4 Methyl 5 2 phosphoethyl thiazole c + 2 H_c <=> PPi_c + Thiamine phosphate c  (cytosol)
   Genes: RSP_0648 or RSP_3828

251. 1 5 phospho D ribosyl ATP diphosphate (RXN0432_c), EC 2.4.2.17
   PPi_c + Phosphoribosyl ATP c <=> ATP_c + PRPP_c  (cytosol)
   Genes: RSP_3549 and RSP_3550

252. Asp tRNAAsn L glutamine amido ligase ADP forming (RXN0054_c), EC 6.3.5.6
   Asp tRNAAsn c + ATP_c + L Glutamine c + H2O_c => ADP_c + Asn tRNAAsn c + L Glutamate c + Phosphate_c  (cytosol)
   Genes: RSP_2270 and RSP_1986 and RSP_3369

253. ATP 4 amino 5 hydroxymethyl 2 methylpyrimidine 5 phosphotransferase (RXN0884_c), EC 2.7.1.49
   Toxopyrimidine_c + ATP_c <=> 4 Amino 5 phosphomethyl 2 methylpyrimidine c + ADP_c + H_c  (cytosol)
   Genes: RSP_0647

254. ATP 4 methyl 5 2 hydroxyethyl thiazole 2 phosphotransferase (RXN0885_c), EC 2.7.1.50
   4 Methyl 5 2 hydroxyethyl thiazole c + ATP_c <=> 4 Methyl 5 2 phosphoethyl thiazole c + ADP_c + H_c  (cytosol)
   Genes: RSP_0649

255. 3 Methylcrotonoyl CoA carbon dioxide ligase ADP forming (RXN1060_c), EC 6.4.1.4
   Dimethylacryloyl CoA c + ATP_c + H2CO3_c <=> 3 Methylglutaconyl CoA c + ADP_c + Phosphate_c  (cytosol)
   Genes: RSP_2509 and RSP_2508

256. S 3 Hydroxy 3 methylglutaryl CoA hydro lyase (RXN1061_c), EC 4.2.1.18
   HMG CoA c <=> 3 Methylglutaconyl CoA c + H2O_c  (cytosol)
   Genes: RSP_2511

257. L Asparagine amidohydrolase (RXN0017_c), EC 3.5.1.38
   L Asparagine c + H2O_c => L Aspartate c + NH3_c  (cytosol)
   Genes: RSP_3949

258. carbamoyl phosphate L aspartate carbamoyltransferase (RXN0019_c), EC 2.1.3.2
   L Aspartate c + Carbamoylphosphate_c => N Carbamoyl L aspartate c + H_c + Phosphate_c  (cytosol)
   Genes: RSP_1002

259. S dihydroorotate amidohydrolase (RXN0788_c), EC 3.5.2.3
   S Dihydroorotate c + H2O_c <=> N Carbamoyl L aspartate c + H_c  (cytosol)
   Genes: RSP_1003 and RSP_1930

260. S malate NAD oxidoreductase (RXN0143_c), EC 1.1.1.37
   L Malate c + NAD_c <=> H_c + NADH_c + Oxaloacetate_c  (cytosol)
   Genes: RSP_0968

261. O Succinyl L homoserine succinate lyase adding cysteine (RXN0161_c), EC 2.5.1.48
   Cystathionine + H_c + Succinate_c <=> L Cysteine c + O Succinyl L homoserine c  (cytosol)
   Genes: RSP_2917

262. O Acetyl L homoserine succinate lyase adding cysteine (RXN0162_c), EC 4.2.99.9
   O Acetyl L homoserine c + L Cysteine c => Cystathionine + Acetate_c + H_c  (cytosol)
   Genes: RSP_2917

263. L cystathionine cysteine lyase deaminating 2 oxobutanoate forming (RXN1095_c), EC 4.4.1.1
   Cystathionine + H2O_c => 2 Oxobutyrate c + L Cysteine c + NH3_c  (cytosol)
   Genes: RSP_2917

264. 2 oxobutanoate oxygen 2 oxidoreductase phosphorylating (RXN0677_c)
   2 Oxobutyrate c + H_c + 0.5 O2_c + Phosphate_c => CO2_c + H2O_c + Propionyl phosphate c  (cytosol)
   Genes: unknown gene

265. Octanoyl acyl carrier protein malonyl acyl carrier protein C acyltransferase decarboxylating (RXN0275_c), EC 2.3.1.86
   Malonyl acyl carrierprotein c + Octanoyl ACP c <=> 3 oxodecanoyl acp c + ACP + CO2_c  (cytosol)
   Genes: RSP_3177

266. 3R 3 Hydroxydecanoyl acyl carrier protein NADP oxidoreductase (RXN0266_c), EC 2.3.1.86
   R 3 Hydroxydecanoyl acyl carrier protein c + NADP_c <=> 3 oxodecanoyl acp c + H_c + NADPH_c  (cytosol)
   Genes: RSP_2461

267. O4 succinyl L homoserine hydrogen sulfide S 3 amino 3 carboxypropyltransferase (RXN0163_c), EC 2.5.1.48
   H2S_c + O Succinyl L homoserine c <=> H_c + Homocysteine_c + Succinate_c  (cytosol)
   Genes: RSP_1851

268. Butyryl acyl carrier protein malonyl CoA C acyltransferasedecarboxylating oxoacyl and enoyl reducing (RXN0239_c), EC 1.3.1.9
   But 2 enoyl acyl carrier protein c + H_c + NADH_c => Butyryl ACP c + NAD_c  (cytosol)
   Genes: RSP_3176 and RSP_2344

269. S 3 Hydroxyhexadecanoyl CoA NAD oxidoreductase (RXN0315_c), EC 1.1.1.35
   S 3 Hydroxyhexadecanoyl CoA c + NAD_c <=> 3 Oxopalmitoyl CoA c + H_c + NADH_c  (cytosol)
   Genes: RSP_3535 or RSP_2196

270. Tetradecanoyl CoA acetyl CoA C acyltransferase (RXN0296_c), EC 2.3.1.16
   Acetyl CoA c + Myristoyl CoA c <=> 3 Oxopalmitoyl CoA c + CoA_c  (cytosol)
   Genes: RSP_3536

271. butanoyl CoA acetyl CoA C butanoyltransferase (RXN0291_c), EC 2.3.1.16
   Acetyl CoA c + Butyryl CoA c <=> 3 Oxohexanoyl CoA c + CoA_c  (cytosol)
   Genes: RSP_1354 or RSP_3184 or RSP_0745 or RSP_2197 or RSP_3536

272. S hydroxyhexanoyl CoA NAD oxidoreductase (RXN0320_c), EC 1.1.1.35
   S Hydroxyhexanoyl CoA c + NAD_c <=> 3 Oxohexanoyl CoA c + H_c + NADH_c  (cytosol)
   Genes: RSP_3535 or RSP_2196

273. Hexanoyl acyl carrier protein malonyl CoA C acyltransferasedecarboxylating oxoacyl and enoyl reducing (RXN0240_c), EC 1.3.1.9
   2E Hexenoyl acp c + H_c + NADH_c => Hexanoyl ACP c + NAD_c  (cytosol)
   Genes: RSP_3176 and RSP_2344

274. S 3 Hydroxytetradecanoyl CoA NAD oxidoreductase (RXN0316_c), EC 1.1.1.35
   S 3 Hydroxytetradecanoyl CoA c + NAD_c <=> 3 Oxotetradecanoyl CoA c + H_c + NADH_c  (cytosol)
   Genes: RSP_3535 or RSP_2196

275. Lauroyl CoA acetyl CoA C acyltransferase (RXN0295_c), EC 2.3.1.16
   Acetyl CoA c + Lauroyl CoA c <=> 3 Oxotetradecanoyl CoA c + CoA_c  (cytosol)
   Genes: RSP_3536

276. Hexanoyl CoA acetyl CoA C acyltransferase (RXN0292_c), EC 2.3.1.16
   Acetyl CoA c + Hexanoyl CoA c <=> 3 Oxooctanoyl CoA c + CoA_c  (cytosol)
   Genes: RSP_3536

277. S hydroxyoctanoyl CoA NAD oxidoreductase (RXN0319_c), EC 1.1.1.35
   S Hydroxyoctanoyl CoA c + NAD_c <=> 3 Oxooctanoyl CoA c + H_c + NADH_c  (cytosol)
   Genes: RSP_3535 or RSP_2196

278. Octanoyl acyl carrier protein malonyl CoAC acyltransferasedecarboxylating oxoacyl and enoyl reducing (RXN0241_c), EC 1.3.1.9
   2E Octenoyl acp c + H_c + NADH_c => NAD_c + Octanoyl ACP c  (cytosol)
   Genes: RSP_3176 and RSP_2344

279. S 3 hydroxydodecanoyl CoA NAD oxidoreductase (RXN0317_c), EC 1.1.1.35
   S 3 Hydroxydodecanoyl CoA c + NAD_c <=> 3 Oxododecanoyl CoA c + H_c + NADH_c  (cytosol)
   Genes: RSP_3535 or RSP_2196

280. Decanoyl CoA acetyl CoA C acyltransferase (RXN0294_c), EC 2.3.1.16
   Acetyl CoA c + Decanoyl CoA c <=> 3 Oxododecanoyl CoA c + CoA_c  (cytosol)
   Genes: RSP_3536

281. Octanoyl CoA acetyl CoA C acyltransferase (RXN0293_c), EC 2.3.1.16
   Acetyl CoA c + Octanoyl CoA c <=> 3 Oxodecanoyl CoA c + CoA_c  (cytosol)
   Genes: RSP_3536

282. S hydroxydecanoyl CoA NAD oxidoreductase (RXN0318_c), EC 1.1.1.35
   S Hydroxydecanoyl CoA c + NAD_c <=> 3 Oxodecanoyl CoA c + H_c + NADH_c  (cytosol)
   Genes: RSP_3535 or RSP_2196

283. Decanoyl acyl carrier protein malonyl CoA C acyltransferasedecarboxylating oxoacyl and enoyl reducing (RXN0242_c), EC 1.3.1.9
   2E Decenoyl acp c + H_c + NADH_c => Decanoyl ACP c + NAD_c  (cytosol)
   Genes: RSP_3176 and RSP_2344

284. Decanoyl acyl carrier protein malonyl acyl carrier protein C acyltransferase decarboxylating (RXN0276_c), EC 2.3.1.86
   Decanoyl ACP c + Malonyl acyl carrierprotein c <=> 3 oxododecanoyl acp c + ACP + CO2_c  (cytosol)
   Genes: RSP_3177

285. 3R 3 Hydroxydodecanoyl acyl carrier protein NADP oxidoreductase (RXN0268_c), EC 2.3.1.86
   D 3 Hydroxydodecanoyl acp c + NADP_c <=> 3 oxododecanoyl acp c + H_c + NADPH_c  (cytosol)
   Genes: RSP_2461

286. Dodecanoyl acyl carrier protein malonyl CoA C acyltransferasedecarboxylating oxoacyl and enoyl reducing (RXN0243_c), EC 1.3.1.9
   2E Dodecenoyl acp c + H_c + NADH_c => Dodecanoyl ACP c + NAD_c  (cytosol)
   Genes: RSP_3176 and RSP_2344

287. dodecanoyl acyl carrier protein malonyl acyl carrier protein C acyltransferase decarboxylating (RXN0277_c), EC 2.3.1.86
   Dodecanoyl ACP c + Malonyl acyl carrierprotein c <=> 3 oxotetradecanoyl acp c + ACP + CO2_c  (cytosol)
   Genes: RSP_3177

288. 3R 3 Hydroxytetradecanoyl acyl carrier protein NADP oxidoreductase (RXN0267_c), EC 2.3.1.86
   HMA_c + NADP_c <=> 3 oxotetradecanoyl acp c + H_c + NADPH_c  (cytosol)
   Genes: RSP_2461

289. Tetradecanoyl acyl carrier protein malonyl CoA C acyltransferasedecarboxylating oxoacyl and enoyl reducing (RXN0244_c), EC 1.3.1.9
   H_c + NADH_c + 2E Tetradecenoyl acp c => Myristoyl ACP c + NAD_c  (cytosol)
   Genes: RSP_3176 and RSP_2344

290. Tetradecanoyl acyl carrier protein malonyl acyl carrier protein C acyltransferase decarboxylating (RXN0278_c), EC 2.3.1.86
   Malonyl acyl carrierprotein c + Myristoyl ACP c <=> 3 oxohexadecanoyl acp c + ACP + CO2_c  (cytosol)
   Genes: RSP_2464

291. 3R 3 Hydroxypalmitoyl acyl carrier protein NADP oxidoreductase (RXN0269_c), EC 2.3.1.86
   R 3 hydroxypalmitoyl acyl carrierprotein c + NADP_c <=> 3 oxohexadecanoyl acp c + H_c + NADPH_c  (cytosol)
   Genes: RSP_2461

292. Hexadecanoyl acyl carrier protein malonyl CoA C acyltransferasedecarboxylating oxoacyl and enoyl reducing (RXN0245_c), EC 1.3.1.9
   H_c + NADH_c + 2E Hexadecenoyl acp c => hexadecanoyl acp c + NAD_c  (cytosol)
   Genes: RSP_3176 and RSP_2344

293. 3oxoacyl acp synthase c18 0 (RXN0279_c), EC 2.3.1.-
   hexadecanoyl acp c + Malonyl acyl carrierprotein c <=> 3 Oxostearoyl acp c + ACP + CO2_c  (cytosol)
   Genes: RSP_2464

294. 3oxoacyl acp reductase c18 0 (RXN0270_c), EC 1.1.1.100
   3 Oxostearoyl acp c + H_c + NADPH_c <=> 3 Hydroxystearoyl acp c + NADP_c  (cytosol)
   Genes: RSP_2461

295. 3hydroxyacyl acp dehydratase c18 0 (RXN0288_c), EC 4.2.1.-
   3 Hydroxystearoyl acp c <=> H2O_c + 2E Octadecenoyl acp c  (cytosol)
   Genes: RSP_2172 and RSP_3178

296. chitobiose N acetylglucosaminohydrolase (RXN0040_c), EC 3.2.1.52
   Chitobiose_c + H2O_c <=> 2 N Acetyl D glucosamine c  (cytosol)
   Genes: RSP_2941

297. glutamyl tRNAGln L glutamine amido ligase ADP forming (RXN0055_c)
   ATP_c + L Glutamine c + Glu tRNAGln c + H2O_c => ADP_c + Gln tRNAGln c + L Glutamate c + Phosphate_c  (cytosol)
   Genes: RSP_2270 and RSP_1986 and RSP_3369

298. ATP pyridoxal 5 phosphotransferase (RXN1066_c), EC 2.7.1.35
   ATP_c + Pyridoxal_c <=> ADP_c + H_c + Pyridoxal phosphate c  (cytosol)
   Genes: RSP_1920

299. ATP pyridoxine 5 phosphotransferase (RXN1067_c), EC 2.7.1.35
   ATP_c + Pyridoxol_c <=> ADP_c + H_c + Pyridoxine phosphate c  (cytosol)
   Genes: RSP_1920

300. ATP pyridoxal 5 phosphotransferase (RXN1068_c), EC 2.7.1.35
   ATP_c + PM_c <=> ADP_c + H_c + Pyridoxamine phosphate c  (cytosol)
   Genes: RSP_1920

301. glutamate putrescine ligase (RXN1098_c), EC 6.3.1.11
   ATP_c + L Glutamate c + Putrescine_c <=> ADP_c + gamma L Glutamylputrescine c + H_c + Phosphate_c  (cytosol)
   Genes: RSP_1568

302. ATP L homoserine O phosphotransferase (RXN1273_c), EC 2.7.1.39
   ATP_c + L Homoserine c <=> ADP_c + H_c + O Phospho L homoserine c  (cytosol)
   Genes: RSP_0311

303. ATP D galactose 1 phosphotransferase (RXN1726_c), EC 2.7.1.6
   ATP_c + Galactose_c <=> ADP_c + D Galactose 1 phosphate c  (cytosol)
   Genes: unknown gene

304. UTP alpha D galactose 1 phosphate uridylyltransferase (RXN1727_c), EC 2.7.7.10
   D Galactose 1 phosphate c + UTP_c => PPi_c + UDP galactose c  (cytosol)
   Genes: unknown gene

305. CTP 3 deoxy D manno octulosonate cytidylyltransferase (RXN0458_c), EC 2.7.7.38
   CTP_c + KDO_c <=> CMP KDO c + PPi_c  (cytosol)
   Genes: RSP_1160

306. 3 deoxy D manno octulosonic acid transferase (RXN0459_c), EC 2.-.-.-
   CMP KDO c + Lipid IVA c <=> CMP_c + 3 H_c + KDO lipid IVA c  (cytosol)
   Genes: RSP_1461 and RSP_2394

307. CDP diacylglycerol L serine 3 phosphatidyltransferase (RXN0367_c), EC 2.7.8.8
   CDP diacylglycerol c + L Serine c <=> CMP_c + H_c + ps BS c  (cytosol)
   Genes: RSP_0720

308. CDP diacylglycerol sn glycerol 3 phosphate 3 phosphatidyltransferase (RXN0368_c), EC 2.7.8.5
   CDP diacylglycerol c + Glycerol 3 phosphate c <=> CMP_c + H_c + Phosphatidylglycerophosphate_c  (cytosol)
   Genes: RSP_1073

309. 3 deoxy D manno octulosonic acid transferase (RXN0460_c), EC 2.-.-.-
   CMP KDO c + KDO lipid IVA c <=> CMP_c + H_c + kdo2 lipid iva c  (cytosol)
   Genes: RSP_1461 or RSP_2394

310. Cytidine 5 monophosphate phosphohydrolase (RXN0782_c), EC 3.1.3.5
   CMP_c + H2O_c => Cytidine + Phosphate_c  (cytosol)
   Genes: RSP_0955 or RSP_2545

311. Cytidine_aminohydrolase (RXN0806_c), EC 3.5.4.5
   Cytidine + H2O_c + H_c => NH3_c + Uridine_c  (cytosol)
   Genes: RSP_1594 or RSP_2267

312. N Formimino L glutamate iminohydrolase (RXN0445_c), EC 3.5.3.13
   N Formimino L glutamate c + H2O_c <=> N Formyl L glutamate c + NH3_c  (cytosol)
   Genes: RSP_2933

313. deamido NAD ammonia ligase AMP forming (RXN0489_c), EC 6.3.1.5
   ATP_c + Deamido NAD c + NH3_c => AMP_c + H_c + NAD_c + PPi_c  (cytosol)
   Genes: RSP_2333

314. ATP AMP phosphotransferase (RXN0762_c), EC 2.7.4.3
   AMP_c + ATP_c => 2 ADP_c  (cytosol)
   Genes: RSP_1736 or RSP_0578

315. ATP thiamine diphosphotransferase (RXN1324_c), EC 2.7.6.2
   ATP_c + Thiamin_c <=> AMP_c + TPP_c  (cytosol)
   Genes: RSP_0363

316. Thiamin diphosphate phosphohydrolase (RXN0764_c), EC 3.6.1.15
   H2O_c + TPP_c => 2 H_c + Phosphate_c + Thiamine phosphate c  (cytosol)
   Genes: RSP_1222

317. Octadecanoyl acyl carrier protein malonyl CoA C acyltransferasedecarboxylating oxoacyl and enoyl reducing (RXN0246_c), EC 1.3.1.-
   H_c + NADH_c + 2E Octadecenoyl acp c => NAD_c + Stearoyl acyl carrier protein c  (cytosol)
   Genes: RSP_3176 and RSP_2344

318. D sorbitol NAD 2 oxidoreductase (RXN0337_c), EC 1.1.1.15
   NAD_c + Sorbitol_c <=> D Fructose c + H_c + NADH_c  (cytosol)
   Genes: RSP_0095 or RSP_0096 or RSP_3704

319. D mannitol NAD 2 oxidoreductase (RXN0338_c), EC 1.1.1.11
   D Mannitol c + NAD_c <=> D Fructose c + H_c + NADH_c  (cytosol)
   Genes: RSP_0096

320. D glucose aldose ketose isomerase (RXN0545_c), EC 5.3.1.5
   D Glucose c <=> D Fructose c  (cytosol)
   Genes: RSP_1176

321. sucrose_glucohydrolase (RXN0842_c), EC 3.2.1.48
   H2O_c + Sucrose_c <=> D Fructose c + D Glucose c  (cytosol)
   Genes: RSP_1370

322. D glucose ubiquinone oxidoreductase (RXN0569_c), EC 1.1.5.2
   D Glucose c + Q_c <=> Gluconolactone_c + QH2_c  (cytosol)
   Genes: RSP_2673

323. CustomReaction (RXN0620_c)
   2 Photon + 2 Cytochrome c2 c + 2 H_c + Q_c <=> 2 Cytochrome c3 c + QH2_c  (cytosol)
   Genes: RSP_0258 and RSP_6108 and RSP_0257 and RSP_0256 and RSP_0255 and RSP_6158 and RSP_6256 and RSP_0314 and RSP_1556

324. thiosulfate ferricytochrome c oxidoreductase (RXN1770_c), EC 1.8.2.2
   2 Cytochrome c3 c + 2 H2S2O3_c <=> 2 Cytochrome c2 c + Tetrathionate_c  (cytosol)
   Genes: unknown gene

325. Lactate ferricytochrome c 2 oxidoreductase (RXN1819_c), EC 1.1.2.5
   2 Cytochrome c3 c + D Lactate c => 2 Cytochrome c2 c + 2 H_c + Pyruvate_c  (cytosol)
   Genes: RSP_0177 or RSP_2120

326. 3R 3 Hydroxybutanoyl acyl carrier protein NADP oxidoreductase (RXN0263_c), EC 2.3.1.86
   R 3 Hydroxybutanoyl acyl carrier protein c + NADP_c <=> Acetoacetyl ACP c + H_c + NADPH_c  (cytosol)
   Genes: RSP_2461

327. Acetyl CoA carbon dioxide ligase ADP forming (RXN0271_c), EC 6.4.1.2
   Acetyl CoA c + Carboxybiotin carboxyl carrier protein c + H_c <=> Holo carboxylase c + Malonyl CoA c  (cytosol)
   Genes: RSP_1772 and RSP_0929

328. Oleoyl acyl carrier protein hydrolase (RXN0289_c), EC 2.3.1.85
   H2O_c + hexadecanoyl acp c <=> ACP + 2 H_c + Palmitate_c  (cytosol)
   Genes: unknown gene

329. octanoyl acp protein N6 octanoyltransferase (RXN0450_c), EC 2.3.1.181
   Apoprotein + Octanoyl ACP c <=> ACP + Protein N6 octanoyllysine c + H_c  (cytosol)
   Genes: RSP_1878

330. Formamide_amidohydrolase (RXN0452_c), EC 2.3.1.129
   HMA_c + UDP N acetylglucosamine c <=> ACP + H_c + UDP 3 O beta hydroxymyristoyl N acetylglucosamine c  (cytosol)
   Genes: RSP_2714

331. UDP 3 O 3 hydroxymyristoylglucosamine acyltransferase (RXN0454_c), EC 2.3.1.-
   ACP + 2 H_c + UDP 2 3 bis3 hydroxytetradecanoylglucosamine c <=> HMA_c + UDP 3 O beta hydroxymyristoyl D glucosamine c  (cytosol)
   Genes: RSP_2775

332. 3R 3 Hydroxypalmitoyl acyl carrier protein hydro lyase (RXN0286_c), EC 2.3.1.86
   HMA_c <=> H2O_c + 2E Tetradecenoyl acp c  (cytosol)
   Genes: RSP_2172 and RSP_3178

333. L Arginine amidinohydrolase (RXN0075_c), EC 3.5.3.1
   L Arginine c + H2O_c => Ornithine_c + Urea_c  (cytosol)
   Genes: RSP_2632

334. L ornithine ammonia lyase cyclizing L proline forming (RXN0074_c), EC 4.3.1.12
   Ornithine_c => NH3_c + L Proline c  (cytosol)
   Genes: RSP_0854 Closed in the default model.

335. UTP ammonia ligase ADP forming (RXN0795_c), EC 6.3.4.2
   ATP_c + NH3_c + UTP_c => ADP_c + CTP_c + 2 H_c + Phosphate_c  (cytosol)
   Genes: RSP_0368

336. CTP phosphatidate cytidyltransferase (RXN0371_c), EC 2.7.7.41
   1 2 diacyl sn glycerol 3 phosphate c + CTP_c + H_c => CDP diacylglycerol c + PPi_c  (cytosol)
   Genes: RSP_2708

337. CDP diacylglycerol choline O phosphatidyltransferase (RXN0384_c), EC 2.7.8.24
   CDP diacylglycerol c + Choline_c => CMP_c + H_c + Lecithin_c  (cytosol)
   Genes: RSP_0565

338. ATP CMP phosphotransferase (RXN0792_c), EC 2.7.4.14
   ATP_c + CMP_c => ADP_c + CDP_c  (cytosol)
   Genes: RSP_2705

339. 2 Deoxycytidine diphosphate oxidized thioredoxin 2 oxidoreductase (RXN0778_c), EC 1.17.4.1
   dCDP_c + H2O_c + Oxidized thioredoxin <=> CDP_c + Reduced thioredoxin  (cytosol)
   Genes: RSP_2495 or RSP_3547